A KEGG organism pathway
Organism: Curtobacterium sp. YC1 (Prokaryotes > Bacteria > Actinomycetota > Curtobacterium)
The steps and any description are KEGG's general ones. This genome's genes are matched to them by orthology.
Only part of this genome's gene assignments is listed here.

Genes:
  secA (I8920_10025): preprotein translocase subunit SecA [K03070; EC 7.4.2.8]
  secE (I8920_10925): preprotein translocase subunit SecE [K03073]
  secF (I8920_07890): preprotein translocase subunit SecF [K03074]
  secG (I8920_08340): preprotein translocase subunit SecG [K03075]
  secY (I8920_14520): preprotein translocase subunit SecY [K03076]
  lepB (I8920_02820): signal peptidase I [K03100; EC 3.4.21.89]
  lepB (I8920_09560): signal peptidase I [K03100; EC 3.4.21.89]
  lspA (I8920_06375): signal peptidase II [K03101; EC 3.4.23.36]
  ffh (I8920_09605): signal recognition particle subunit SRP54 [K03106; EC 3.6.5.4]
  ftsY (I8920_09630): fused signal recognition particle receptor [K03110]
  tatC (I8920_08070): sec-independent protein translocase protein TatC [K03118]
  yidC (I8920_07800): YidC/Oxa1 family membrane protein insertase [K03217]
  yidC (I8920_15670): YidC/Oxa1 family membrane protein insertase [K03217]

The pathway described above: Protein export - Curtobacterium sp. YC1
KEGG pathway cuy03060
Class: Genetic Information Processing > Folding, sorting and degradation
